Eubacterium_rectale (ChildrenGutMicrobialGEMs): Glycerolipid metabolism
Organism: an organism that the file does not name
3 reactions.

reaction | equation | compartment | EC | gene rule | PMID
rxn00762: Glycerol:NAD+ oxidoreductase | NAD + Glycerol ⇌ H+ + NADH + Glycerone | cytosol | 1.1.1.6 | - | -
rxn00763: Glycerol:NAD+ oxidoreductase | NAD + Glycerol ⇌ H+ + NADH + D-Glyceraldehyde | cytosol | 1.1.1.- | - | -
rxn00615: ATP:glycerol 3-phosphotransferase | ATP + Glycerol ⇌ ADP + Glycerol-3-phosphate | cytosol | 2.7.1.30 | - | -